One subsystem of blankName (saracardoso/Metabolic_Models), a genome-scale metabolic model of Homo sapiens: 14 reactions and 4 genes.

1. MAR07662, EC 3.5.1.12
   biocytin + H2O -> biotin + lysine  (nucleus)
   Genes: BTD

2. MAR07663, EC 3.5.1.12
   biocytin + H2O -> biotin + lysine  (extracellular)
   Genes: BTD

3. MAR07661, EC 3.5.1.12
   biocytin + H2O -> biotin + lysine  (cytosol)
   Genes: BTD

4. MAR07668, EC 6.3.4.9, 6.3.4.10, 6.3.4.11, 6.3.4.15
   ATP + biotin + H+ -> biotinyl-5-AMP + PPi  (cytosol)
   Genes: HLCS

5. MAR07670, EC 6.3.4.9, 6.3.4.10, 6.3.4.11, 6.3.4.15
   apoC-lys + biotinyl-5-AMP -> AMP + apoC-lys_btn + H+  (cytosol)
   Genes: HLCS

6. MAR07671, EC 3.4.-.-
   apoC-lys_btn + H2O -> MAM00185c + biocytin  (cytosol)

7. MAR07669
   MAM00185c + lysine -> apoC-lys + H+ + H2O  (cytosol)

8. MAR07672, EC 6.3.4.14
   apoC-lys_btn + ATP + HCO3- -> ADP + carboxybiotin-carboxyl-carrier + H+ + Pi  (cytosol)
   Genes: ACACB or ACACA

9. MAR07673, EC 6.4.1.2
   acetyl-CoA + carboxybiotin-carboxyl-carrier -> apoC-lys_btn + malonyl-CoA  (cytosol)
   Genes: ACACB or ACACA

10. Apocarboxylase Formation, Mitochondrial
   lysine + MAM00185m -> H+ + H2O + apoC-lys  (mitochondria)

11. Holocarboxylase Synthestase (Biotin Protein Ligase), Mitochondrial, EC 3.5.1.12
   apoC-lys + biotinyl-5-AMP -> AMP + H+ + apoC-lys_btn  (mitochondria)
   Genes: HLCS

12. Proteolysis of ApoC-Lys-Biotin, Mitochondrial
   H2O + apoC-lys_btn -> MAM00185m + biocytin  (mitochondria)

13. Biotinidase (Biotin), Mitochondrial, EC 3.5.1.12
   H2O + biocytin -> lysine + biotin  (mitochondria)
   Genes: BTD
   Evidence: PMID 12459313, 15059618

14. Biotin-[Acetyl Coenzyme A-Carboxylase] Ligase, Mitochondrial, EC 6.3.4.15
   ATP + H+ + biotin -> PPi + biotinyl-5-AMP  (mitochondria)
   Genes: HLCS
   Evidence: PMID 12459313, 7842009

Genes: BTD, HLCS, ACACB, ACACA

Subsystem: Biotin metabolism